One subsystem of AGORA 1.03 Listeria monocytogenes J0161, FSL R2-499, a genome-scale metabolic model of Listeria monocytogenes J0161, FSL R2-499: 19 reactions and 9 genes.

- 2-Demethylmenaquinone 8 + S-Adenosyl-L-methionine <-> S-Adenosyl-L-homocysteine + H+ + Menaquinone 8 in the cytosol. S-adenosylmethione:2-demthylmenaquinone methyltransferase (menaquinone 8), encoded by 393130.11.peg.1353.
- S-Adenosyl-L-methionine + Demethylphylloquinone <-> S-Adenosyl-L-homocysteine + H+ + phylloquinone in the cytosol. 2-heptaprenyl-1,4-naphthoquinone methyltransferase (EC 2.1.1.163), encoded by (393130.11.peg.680 or 393130.11.peg.1979) or 393130.11.peg.1353.
- chorismate -> 4-hydroxybenzoate + pyruvate in the cytosol. Chorismate pyruvate lyase (EC 4.1.3.40), no gene assigned.
- 4-hydroxybenzoate + all-trans-Octaprenyl diphosphate -> 3-Octaprenyl-4-hydroxybenzoate + Diphosphate in the cytosol. Hydroxybenzoate octaprenyltransferase (EC 2.5.1.39), no gene assigned.
- 3-Octaprenyl-4-hydroxybenzoate + H+ -> 2-Octaprenylphenol + CO2 in the cytosol. Octaprenyl-hydroxybenzoate decarboxylase (EC 4.1.1.98), no gene assigned.
- 2-Octaprenylphenol + 2 ATP + 3 H2O + NAD+ -> 2-Octaprenyl-6-hydroxyphenol + 2 ADP + 3 H+ + NADH + 2 phosphate in the cytosol. 2-Octaprenylphenol hydroxylase (anaerobic), no gene assigned.
- 2-Octaprenyl-6-hydroxyphenol + S-Adenosyl-L-methionine -> 2-Octaprenyl-6-methoxyphenol + S-Adenosyl-L-homocysteine + H+ in the cytosol. 2-octaprenyl-6-hydroxyphenol methylase (EC 2.1.1.222), no gene assigned.
- 2-Octaprenyl-6-methoxyphenol + 2 ATP + 3 H2O + NAD+ -> 2-Octaprenyl-6-methoxy-1,4-benzoquinol + 2 ADP + 3 H+ + NADH + 2 phosphate in the cytosol. 2-octaprenyl-6-methoxyphenol hydroxylase (anaerobic), no gene assigned.
- 2-Octaprenyl-6-methoxy-1,4-benzoquinol + S-Adenosyl-L-methionine -> 2-Octaprenyl-3-methyl-6-methoxy- 1,4-benzoquinol + S-Adenosyl-L-homocysteine + H+ in the cytosol. 2-Octaprenyl-6-methoxy-benzoquinol methylase (EC 2.1.1.201), no gene assigned.
- 2-Octaprenyl-3-methyl-6-methoxy- 1,4-benzoquinol + 2 ATP + 3 H2O + NAD+ -> 2-Octaprenyl-3-methyl-5-hydroxy-6-methoxy-1,4-benzoquinol + 2 ADP + 3 H+ + NADH + 2 phosphate in the cytosol. 2-Octaprenyl-3-methyl-6-methoxy-1,4-benzoquinol hydroxylase (anaerobic), no gene assigned.
- 2-Octaprenyl-3-methyl-5-hydroxy-6-methoxy-1,4-benzoquinol + S-Adenosyl-L-methionine -> S-Adenosyl-L-homocysteine + H+ + Ubiquinol-8 in the cytosol. 3-Dimethylubiquinonol 3-methyltransferase (EC 2.1.1.64), no gene assigned.
- chorismate <-> Isochorismate in the cytosol. isochorismate synthase (EC 5.4.4.2), encoded by 393130.11.peg.1721.
- 2-Oxoglutarate + H+ + Isochorismate -> 2-Succinyl-5-enolpyruvyl-6-hydroxy-3-cyclohexene-1-carboxylate + CO2 in the cytosol. 2-succinyl-5-enolpyruvyl-6-hydroxy-3-cyclohexene-1-carboxylic-acid synthase, encoded by 393130.11.peg.1720.
- 2-Succinyl-5-enolpyruvyl-6-hydroxy-3-cyclohexene-1-carboxylate -> 2-Succinyl-6-hydroxy-2,4-cyclohexadiene-1-carboxylate + pyruvate in the cytosol. 2-succinyl-6-hydroxy-2,4-cyclohexadiene-1-carboxylate synthase (EC 4.2.99.20), no gene assigned.
- 2-Succinyl-6-hydroxy-2,4-cyclohexadiene-1-carboxylate -> H2O + o-Succinylbenzoate in the cytosol. O-succinylbenzoate-CoA synthase (EC 4.2.1.113), encoded by 393130.11.peg.2583.
- ATP + CoA + o-Succinylbenzoate -> AMP + Diphosphate + O-Succinylbenzoyl-CoA in the cytosol. o-succinylbenzoate-CoA ligase (EC 6.2.1.26), encoded by 393130.11.peg.1717.
- O-Succinylbenzoyl-CoA -> CoA + 1,4-Dihydroxy-2-naphthoate in the cytosol. naphthoate synthase (EC 4.1.3.36), encoded by 393130.11.peg.1718.
- 1,4-Dihydroxy-2-naphthoate + Phytyl diphosphate <-> CO2 + Demethylphylloquinone + H+ + Diphosphate in the cytosol. 1,4-dihydroxy-2-naphthoate octaprenyltransferase (EC 2.5.1.74), encoded by 393130.11.peg.1722.
- 1,4-Dihydroxy-2-naphthoate + H+ + all-trans-Octaprenyl diphosphate -> 2-Demethylmenaquinol 8 + CO2 + Diphosphate in the cytosol. 1,4-dihydroxy-2-naphthoate octaprenyltransferase (EC 2.5.1.74), encoded by 393130.11.peg.1722.

Subsystem: Ubiquinone and other terpenoid-quinone biosynthesis